A KEGG organism pathway
Organism: Escherichia coli JJ1886 (Prokaryotes > Bacteria > Enterobacteria > Escherichia)
Genes are placed on KEGG's reference pathway by orthology. The organism may not use every step.

[Genes]
- rpoB (P423_22105): DNA-directed RNA polymerase subunit beta [K03043; EC 2.7.7.6]
- P423_22110: DNA-directed RNA polymerase subunit beta' [K03046; EC 2.7.7.6]
- P423_18445: DNA-directed RNA polymerase subunit alpha [K03040; EC 2.7.7.6]
- rpoZ (P423_20255): DNA-directed RNA polymerase subunit omega [K03060; EC 2.7.7.6]

The pathway described above: RNA polymerase - Escherichia coli JJ1886
KEGG pathway ecoj03020
Class: Genetic Information Processing > Transcription
